One subsystem of KBase model GCF_000599985.1, a genome-scale metabolic model of Gilliamella apicola: 3 reactions and 1 gene.
The model file names no subsystems; reactions are grouped by the subsystem or pathway that their identifiers have in BiGG, VMH, KEGG or MetaCyc, so a group may be only a fragment of its pathway.

1. L-Isoleucine:2-oxoglutarate aminotransferase, EC 2.6.1.42
   2-Oxoglutarate + L-Isoleucine <=> L-Glutamate + 3MOP  (cytosol)
   Genes: GAPWK_RS09610

2. L-Valine:2-oxoglutarate aminotransferase, EC 2.6.1.42, 2.6.1.6
   2-Oxoglutarate + L-Valine <=> L-Glutamate + 3-Methyl-2-oxobutanoate  (cytosol)
   Genes: GAPWK_RS09610

3. L-Leucine:2-oxoglutarate aminotransferase, EC 2.6.1.42, 2.6.1.6, 2.6.1.67
   2-Oxoglutarate + L-Leucine <=> L-Glutamate + 4MOP  (cytosol)
   Genes: GAPWK_RS09610

Subsystem: Valine, leucine and isoleucine degradation